reduced_model_S14 (LewisLabUCSD/iCHO3K): ARGININE AND PROLINE METABOLISM
Organism: an organism or community that the file does not name
29 reactions and 26 genes.

1. adenosylmethionine decarboxylase, EC 4.1.1.50
   H+ + s-adenosyl-l-methionine → s-adenosylmethioninamine + co2  (cytosol)
   Genes: Amd1 or LOC100769515

2. GAUGE-R10107
   l-argininium(1+) + H+ + NADH + o2 ⇌ h2o + NAD+ + n-(omega)-hydroxyarginine  (cytosol)

3. L-Ornithine Carboxy-Lyase (Putrescine-Forming)
   H+ + ornithine → co2 + putrescine  (extracellular space)
   Genes: Odc1

4. 5'-methylthioadenosine phosphorylase, EC 2.4.2.28
   phosphate + 5-methylthioadenosine → 5-methylthio-5-deoxy-d-ribose 1-phosphate + adenine  (cytosol)
   Genes: Mtap

5. 5-methylthioribose-1-phosphate isomerase, EC 5.3.1.23
   5-methylthio-5-deoxy-d-ribose 1-phosphate ⇌ 5-methylthio-5-deoxy-d-ribulose 1-phosphate  (cytosol)
   Genes: Mri1

6. 5-Methylthio-5-deoxy-D-ribulose 1-phosphate dehydratase, EC 4.2.1.109
   5-methylthio-5-deoxy-d-ribulose 1-phosphate → h2o + 2,3-diketo-5-methylthio-1-phosphopentane  (cytosol)
   Genes: Apip

7. Enolase-phosphatase E1, EC 3.1.3.77
   h2o + 2,3-diketo-5-methylthio-1-phosphopentane → H+ + 1,2-dihydroxy-5-(methylthio)pent-1-en-3-one + phosphate  (cytosol)
   Genes: Enoph1

8. 1;2-dihydroxy-3-keto-5-methylthiopentene dioxygenase, EC 1.13.11.54
   o2 + 1,2-dihydroxy-5-(methylthio)pent-1-en-3-one → H+ + 2-keto-4-methylthiobutyrate + formate  (cytosol)
   Genes: Adi1 or LOC100754671

9. 2-keto-4-methylthiobutyrate transamination
   2 H+ + l-glutamine + 2-keto-4-methylthiobutyrate → l-glutamate(1-) + l-methionine  (cytosol)

10. L-Arginine, NADPH:Oxygen Oxidoreductase (Nitric-Oxide-Forming)
   2 l-argininium(1+) + 4 o2 + 3 NADPH → 2 l-citrulline + 4 h2o + 3 NADP+ + 2 nitric oxide  (cytosol)
   Genes: Nos2 or Nos1 or Nos3

11. Spermine oxidase
   h2o + o2 + spermine c10h30n4 → hydrogen peroxide + spermidine + beta-aminopropion aldehyde  (cytosol)
   Genes: Smox

12. Spermidine acetyltransferase
   acetyl-coa + spermidine → H+ + CoA + n1-acetylspermidine  (cytosol)
   Genes: Sat2 or Sat1

13. L-glutamate 5-semialdehyde dehydratase, reversible, mitochondrial
   l-glutamate 5-semialdehyde → h2o + H+ + 1-pyrroline-5-carboxylate  (mitochondrion)

14. pyrroline-5-carboxylate reductase (m), EC 1.5.1.2
   2 H+ + NADPH + 1-pyrroline-5-carboxylate → l-proline + NADP+  (mitochondrion)
   Genes: Pycr1 or Pycr2

15. L-Proline, 2-Oxoglutarate:Oxygen Oxidoreductase (4-Hydroxylating)
   2-oxoglutarate + o2 + l-proline → co2 + trans 4 hydroxy l proline c5h9no3 + succinate  (mitochondrion)
   Genes: P4ha2 or P4ha1 or P4ha3

16. trans-4-Hydroxy-L-proline:NAD+ 5-oxidoreductase Arginine and proline metabolism EC:1.5.1.2, EC 1.5.1.12
   NAD+ + trans 4 hydroxy l proline c5h9no3 ⇌ 2 H+ + NADH + l 1 pyrroline 3 hydroxy 5 carboxylate c5h6no3  (mitochondrion)
   Genes: Pycr1 or Pycr2

17. trans-4-Hydroxy-L-proline:NAD+ 5-oxidoreductase Arginine and proline metabolism EC:1.5.1.2, EC 1.5.1.12
   trans 4 hydroxy l proline c5h9no3 + NADP+ ⇌ 2 H+ + l 1 pyrroline 3 hydroxy 5 carboxylate c5h6no3 + NADPH  (mitochondrion)
   Genes: Pycr1 or Pycr2

18. L-1-Pyrroline-3-hydroxy-5-carboxylate:NADP+ oxidoreductase Arginine and proline metabolism EC:1.5.1.12, EC 1.2.1.88
   2 h2o + l 1 pyrroline 3 hydroxy 5 carboxylate c5h6no3 + NADP+ ⇌ H+ + l erythro 4 hydroxyglutamate c5h8no5 + NADPH  (mitochondrion)
   Genes: Aldh4a1

19. L-erythro-4-Hydroxyglutamate:2-oxoglutarate aminotransferase 2, mitochondrial
   oxaloacetate + l erythro 4 hydroxyglutamate c5h8no5 → l-aspartate(1-) + 4 hydroxy 2 oxoglutarate c5h4o6  (mitochondrion)
   Genes: Got2

20. 2-dehydro-3-deoxy-phosphogluconate aldolase, mitochondrial, EC 4.1.3.16, 4.1.3.42
   4 hydroxy 2 oxoglutarate c5h4o6 ⇌ glyoxylate + pyruvate  (mitochondrion)
   Genes: Hoga1

21. L-erythro-4-Hydroxyglutamate:2-oxoglutarate aminotransferase, mitochondrial, EC 2.6.1.23
   2-oxoglutarate + l erythro 4 hydroxyglutamate c5h8no5 → l-glutamate(1-) + 4 hydroxy 2 oxoglutarate c5h4o6  (mitochondrion)
   Genes: Got2

22. proline oxidase (NAD), mitochondrial, EC 1.5.1.2, 1.5.99.8
   l-proline + ubiquinone-10 → H+ + 1-pyrroline-5-carboxylate + ubiquinol-10  (mitochondrion)
   Genes: Prodh or Prodh2

23. pyrroline-5-carboxylate reductase (m), EC 1.5.1.2, 1.5.99.8
   2 H+ + NADH + 1-pyrroline-5-carboxylate → NAD+ + l-proline  (mitochondrion)
   Genes: Pycr1 or Pycr2

24. Proline dehydrogenase (m), EC 1.5.-.-, 1.5.99.8
   l-proline + FAD → H+ + 1-pyrroline-5-carboxylate + FADH2  (mitochondrion)
   Genes: Prodh or Prodh2

25. L-Proline, 2-Oxoglutarate:Oxygen Oxidoreductase (4-Hydroxylating)
   o2 + 2-oxoglutarate + l-proline → co2 + trans 4 hydroxy l proline c5h9no3 + succinate  (cytosol)
   Genes: P4ha2 or P4ha1 or P4ha3

26. trans-4-Hydroxy-L-proline:NAD+ 5-oxidoreductase Arginine and proline metabolism EC:1.5.1.2
   NAD+ + trans 4 hydroxy l proline c5h9no3 ⇌ 2 H+ + NADH + l 1 pyrroline 3 hydroxy 5 carboxylate c5h6no3  (cytosol)
   Genes: Pycr2 or Pycr1

27. trans-4-Hydroxy-L-proline:NADP+ 5-oxidoreductase Arginine and proline metabolism EC:1.5.1.2
   NADP+ + trans 4 hydroxy l proline c5h9no3 ⇌ 2 H+ + l 1 pyrroline 3 hydroxy 5 carboxylate c5h6no3 + NADPH  (cytosol)
   Genes: Pycr2 or Pycr1

28. pyrroline-5-carboxylate reductase, EC 1.5.1.2
   2 H+ + 1-pyrroline-5-carboxylate + NADPH → NADP+ + l-proline  (cytosol)
   Genes: Pycr2 or Pycr3

29. Proline dehydrogenase, EC 1.5.-.-, 1.5.99.8
   l-proline + FAD → H+ + 1-pyrroline-5-carboxylate + FADH2  (cytosol)
   Genes: Prodh2

Genes: Amd1, LOC100769515, Adi1, LOC100754671, Hoga1, Got2, Enoph1, Odc1, P4ha2, P4ha1, P4ha3, Pycr1, Pycr2, Apip, Mtap, Mri1, Pycr3, Prodh, Prodh2, Nos2, Nos1, Nos3, Aldh4a1, Sat2, Sat1, Smox